JX_bin_5_pep (JianfengLiu1/Biohydrogen_GEMs_iMeta), a genome-scale metabolic model of an organism or community that the file does not name: subsystems with one or two reactions
The model file names no subsystems; reactions are grouped by the subsystem or pathway that their identifiers have in BiGG, VMH, KEGG or MetaCyc, so a group may be only a fragment of its pathway.

Pantothenate and CoA biosynthesis
1. 2-dehydropantoate formaldehyde-lyase (3-methyl-2-oxobutanoate-forming) (2DHPFALDL), EC 2.1.2.11, 4.1.2.12
   2-Dehydropantoate <-> 3-Methyl-2-oxobutanoate + Formaldehyde  (cytosol)
   Genes: JX_bin_5_GM001476
2. GCOADH
   FAD + Glutaryl-CoA -> FADH2 + Glutaconyl-CoA  (cytosol)

Nucleotides and nucleic acids
1. 3  nucleotidase  guanosine 3  phosphate (3NUCLE4), EC 3.1.3.6
   Guanosine 3 phosphate + H2O <-> Guanosine + Phosphate  (cytosol)
   Genes: JX_bin_5_GM001187
2. Phosphoribosylaminoimidazole synthetase (PRAIS_1), EC 6.3.3.1
   ATP + 2-(Formamido)-N1-(5-phospho-D-ribosyl)acetamidine -> ADP + 5-amino-1-(5-phospho-D-ribosyl)imidazole + H+ + Phosphate  (cytosol)
   Genes: JX_bin_5_GM001665

Alternate Carbon, Ascorbate and Aldarate Metabolism
1. 5 dehydro 4 deoxyglucarate dehydratase   decarboxylating (5DH4DGLCD)
   5-Dehydro-4-deoxy-D-glucarate + H+ -> 2 5 Dioxopentanoate + CO2 + H2O  (cytosol)
2. Ketoglutarate semialdehyde dehydrogenase (DOPDH)
   2 5 Dioxopentanoate + H2O + NADP+ <-> 2-Oxoglutarate + 2 H+ + NADPH  (cytosol)

PHAs Metabolism
1. R 3 Hydroxyacid Acyl CoA Synthetase  C70 (ACSPHAC70)
   3 hydroxyheptanoic acid + ATP + CoA -> 3 Hydroxyheptanoyl CoA + AMP + Diphosphate  (cytosol)
2. 3R  3 Hydroxyacyl CoANADP oxidoreductase (RHACOAR70)
   3 oxoheptanoyl CoA + H+ + NADPH <-> 3 Hydroxyheptanoyl CoA + NADP+  (cytosol)

Alternate Carbon, Butanediol Metabolism
1. Acetoin dehydrogenase (ACTD2)
   R Acetoin + CoA + NAD+ -> Acetaldehyde + Acetyl-CoA + H+ + NADH  (cytosol)
   Genes: JX_bin_5_GM001640

Nucleotides
1. Adenylate kinase (d form) (ADKd)
   DAMP + DATP <-> 2 DADP  (cytosol)
   Genes: JX_bin_5_GM001217

Vitamins & Cofactor Biosynthesis
1. MNXR85327 (ADOCBIAH), EC 3.5.1.90
   Adenosyl cobinamide + H2O <-> Adenosyl-cobyric acid + 1-Aminopropan-2-ol  (cytosol)

IMP Biosynthesis
1. Phosphoribosylaminoimidazole carboxylase (AIRCr), EC 4.1.1.21
   5-amino-1-(5-phospho-D-ribosyl)imidazole + CO2 <-> 5-amino-1-(5-phospho-D-ribosyl)imidazole-4-carboxylate + H+  (cytosol)
   Genes: JX_bin_5_GM001662

Glycine, serine and threonine metabolism
1. ALAS
   Glycine + H+ + Succinyl-CoA <-> 5-Amino-4-oxopentanoate + CO2 + CoA  (cytosol)
2. BEF
   Betaine aldehyde + FAD + H2O -> FADH2 + Glycine betaine + H+  (cytosol)

Other Amino Acid Metabolism
1. Amidase (AMID4), EC 3.5.1.4
   Acetamide + H2O -> Acetate + Ammonium  (cytosol)
   Genes: JX_bin_5_GM000888 or JX_bin_5_GM001865
2. Choline dehydrogenase (CHOLD), EC 1.1.1.1
   Choline + NAD+ -> Betaine aldehyde + H+ + NADH  (cytosol)
   Genes: JX_bin_5_GM000155

Ubiquinone Biosynthesis
1. S-adenosylmethione:2-demthylmenaquinone methyltransferase (menaquinone 8) (AMMQT8)
   2-Demethylmenaquinone 8 + S-Adenosyl-L-methionine + H+ -> S-Adenosyl-L-homocysteine + Menaquinol 8  (cytosol)

Cellulose Metabolism
1. Cellobiose phosphorylase (CEPA), EC 2.4.1.20
   Cellobiose + Phosphate <-> D-Glucose 1-phosphate + D-Glucose  (cytosol)

Membrane bioenergetics
1. Menauinol oxidase  72 protons (CYTB_B3)
   4 H+ [cytosol] + Menaquinol 7 [cytosol] + 0.5 O2 [cytosol] -> H2O [cytosol] + 4 H+ [extracellular space] + Menaquinone 7 [cytosol]

Alternate Carbon and Nitrogen source, D Amino acids Metabolism
1. Methionine racemase (DLMETR)
   L-Methionine <-> D-Methionine  (cytosol)

Energy Metabolism
1. Menaquinone:FAD oxidoreductase (FADMQOR)
   FADH2 + Menaquinone 8 -> FAD + Menaquinol 8  (cytosol)
   Genes: JX_bin_5_GM001985 or JX_bin_5_GM001986 or (JX_bin_5_GM001985 and JX_bin_5_GM001986 and JX_bin_5_GM001987)

Formaldehyde Metabolism
1. Formaldehyde dismutase (FALDM)
   2 Formaldehyde + H2O -> Formate + H+ + Methanol  (cytosol)

Methane metabolism
1. Formate dehydrogenase (FDH), EC 1.2.1.2
   Formate + NAD+ -> CO2 + NADH  (cytosol)
   Genes: JX_bin_5_GM000262 or JX_bin_5_GM000263 or JX_bin_5_GM000265 or JX_bin_5_GM000883

Iron uptake and metabolism
1. Ferripyoverdine complex formation  P putida KT2440 specific (FE3PYOVDL2)
   Iron (Fe3+) + Pyoverdine P putida specific <-> Ferrypyoverdine P putida KT2440 specific  (extracellular space)
   Genes: none (spontaneous)

Glucan Metabolism
1. Glucan hydrolysis by beta-1,4- and beta-1,3 glucosidase (GLS)
   Beta-1,3/1,4-glucan (Barley, n=4, Glc beta1->3,4 Glc) + 3 H2O -> 4 D-Glucose  (cytosol)
   Genes: JX_bin_5_GM001101
2. Glucan hydrolysis by beta-1,4- and beta-1,3 glucosidase (GLS2)
   Beta-1,3/1,4-glucan (Barley, n=6, Glc beta1->3,4 Glc) + 5 H2O -> 6 D-Glucose  (cytosol)
   Genes: JX_bin_5_GM001101

Glyoxylate Metabolism
1. Glycerate kinase (GLYCK), EC 2.7.1.31
   ATP + (R)-Glycerate -> 3-Phospho-D-glycerate + ADP + H+  (cytosol)

Lipid Metabolism
1. Glycerol kinase (reversible) (GLYK1)
   ATP + Glycerol -> ADP + Glycerol 3-phosphate + H+  (cytosol)
   Genes: JX_bin_5_GM000868
2. NAD diphosphatase, peroxisomal (NADDPp_1)
   H2O + NAD+ <-> AMP + NMN + 2 H+  (cytosol)
   Genes: JX_bin_5_GM001676

Glutathione metabolism
1. Glutathione hydralase (periplasmic) (GTHRDH_syn), EC 3.4.19.13
   Reduced glutathione + H2O -> Cys Gly + L-Glutamate  (cytosol)

Hydrogen production
1. Bidirectional [NiFe] Hydrogenase (H2ASE_syn), EC 1.12.1.3, 1.12.1.5
   H+ + NADPH <-> Hydrogen + NADP+  (cytosol)
   Genes: JX_bin_5_GM001594

Nitrite metabolism
1. Hydroxylamine reductase (HAMR), EC 1.7.1.10, 1.7.99.1
   2 H+ + Hydroxylamine + NADH <-> H2O + NAD+ + Ammonium  (cytosol)
   Genes: JX_bin_5_GM000570

Glyoxylate and dicarboxylate metabolism
1. (3R)-3-Hydroxybutanoyl-CoA hydro-lyase (HBCHLR), EC 4.2.1.55
   (R)-3-Hydroxybutyryl-CoA <-> Crotonoyl-CoA + H2O  (cytosol)
   Genes: JX_bin_5_GM001262
2. Serine-glyoxilate aminotransferase (SPT_syn), EC 2.6.1.45
   Glyoxylate + L-Serine <-> Glycine + Hydroxypyruvate  (cytosol)
   Genes: JX_bin_5_GM001204

Citrate cycle (TCA cycle)
1. Isocitrate dehydrogenase (NAD) (ICDHx), EC 1.1.1.286, 1.1.1.41
   Isocitrate + NAD+ <-> 2-Oxoglutarate + CO2 + NADH  (cytosol)
   Genes: JX_bin_5_GM001884

Amino acid metabolism: Valine, Leucine and Isoleucine biosynthesis
1. Ketol-acid reductoisomerase (KARI_1)
   (S)-2-Aceto-2-hydroxybutanoate -> (R)-3-Hydroxy-3-methyl-2-oxopentanoate  (cytosol)
   Genes: JX_bin_5_GM001307
2. Ketol-acid reductoisomerase, (R)-2,3-Dihydroxy-3-methylpentanoate forming (KARI_23dhmp_1)
   (R)-3-Hydroxy-3-methyl-2-oxopentanoate + H+ + NADPH -> (R)-2,3-Dihydroxy-3-methylpentanoate + NADP+  (cytosol)
   Genes: JX_bin_5_GM001307

Fatty acid elongation
1. B-ketoacyl synthetase (palmitate, n-C16:0) (KAS8), EC 2.3.1.41, 2.3.1.85
   Acetyl-CoA + 20 H+ + 7 Malonyl CoA + 14 NADPH -> 7 CO2 + 8 CoA + 6 H2O + Hexadecanoate (n-C16:0) + 14 NADP+  (cytosol)
   Genes: JX_bin_5_GM000975 or (JX_bin_5_GM000975 and JX_bin_5_GM000977 and JX_bin_5_GM000978) or (JX_bin_5_GM000975 and JX_bin_5_GM000977 and JX_bin_5_GM000978 and JX_bin_5_GM001318)

Channel-type facilitator
1. Potassium transport out via proton antiport (Kt3r)
   H+ [extracellular space] + Potassium [cytosol] -> H+ [cytosol] + Potassium [extracellular space]
   Genes: JX_bin_5_GM000825 or JX_bin_5_GM000832
2. Cation Diffusion Facilitator (Cdf) Tcdb:2.A.4.2.3 (r2465_1)
   Zinc [extracellular space] -> Zinc [cytosol]
   Genes: JX_bin_5_GM000370 or JX_bin_5_GM001276

Laminarine Metabolism
1. Laminaribiase (LMN2)
   H2O + Laminaribiose -> 2 D-Glucose  (cytosol)
   Genes: JX_bin_5_GM001101

PEP-dependent transporter
1. MAN6Gpts
   H2O [cytosol] + 2(alpha-D-Mannosyl-6-phosphate)-D-glycerate [extracellular space] + Phosphoenolpyruvate [cytosol] -> 3 H+ [cytosol] + 2(alpha-D-Mannosyl-6-phosphate)-D-glycerate [cytosol] + Phosphate [cytosol] + Pyruvate [cytosol]
2. TGTpts
   Phosphoenolpyruvate [cytosol] + Tagatose [extracellular space] -> Pyruvate [cytosol] + D-Tagatose 6-phosphate [cytosol]

Terpenoid backbone biosynthesis
1. MECDPDH4E
   2-C-methyl-D-erythritol 2,4-cyclodiphosphate + Reduced ferredoxin + H+ <-> Oxidized ferredoxin + 1-hydroxy-2-methyl-2-(E)-butenyl 4-diphosphate + H2O  (cytosol)
   Genes: JX_bin_5_GM001498

Carbohydrates and related molecules
1. Maltodextrin glucosidase  dextrin (MLTG6)
   Dextrin + 2 H2O -> 2 D-Glucose  (cytosol)
   Genes: JX_bin_5_GM000240

NAD Metabolism
1. Nicotinate-mononucleotide adenylyltransferase (NADS2), EC 6.3.5.1
   ATP + Deamino-NAD+ + L-Glutamine + H2O -> AMP + L-Glutamate + H+ + NAD+ + Diphosphate  (cytosol)
   Genes: JX_bin_5_GM000581

Other
1. Ammomnium proton dissociation (NH3c)
   H+ + Ammonia <-> Ammonium  (cytosol)
   Genes: none (spontaneous)

Biomass and maintenance functions
1. Nucleoside-triphosphatase (ATP) (NTP1), EC 3.6.1.15, 3.6.1.3, 3.6.1.5, 3.6.1.8, 3.6.3.1, 3.6.3.10, 3.6.3.11, 3.6.3.12, 3.6.3.14, 3.6.3.15, 3.6.3.16, 3.6.3.17, 3.6.3.18, 3.6.3.19, 3.6.3.2, 3.6.3.20, 3.6.3.21, 3.6.3.22, 3.6.3.23, 3.6.3.24, 3.6.3.25, 3.6.3.26, 3.6.3.27, 3.6.3.28, 3.6.3.29, 3.6.3.3, 3.6.3.30, 3.6.3.31, 3.6.3.32, 3.6.3.33, 3.6.3.34, 3.6.3.35, 3.6.3.36, 3.6.3.37, 3.6.3.38, 3.6.3.39, 3.6.3.4, 3.6.3.40, 3.6.3.41, 3.6.3.42, 3.6.3.43, 3.6.3.44, 3.6.3.46, 3.6.3.47, 3.6.3.48, 3.6.3.49, 3.6.3.5, 3.6.3.50, 3.6.3.51, 3.6.3.52, 3.6.3.53, 3.6.3.54, 3.6.3.6, 3.6.3.7, 3.6.3.8, 3.6.3.9, 3.6.4.1, 3.6.4.10, 3.6.4.11, 3.6.4.12, 3.6.4.13, 3.6.4.2, 3.6.4.3, 3.6.4.4, 3.6.4.5, 3.6.4.6, 3.6.4.7, 3.6.4.8, 3.6.4.9
   ATP + H2O -> ADP + H+ + Phosphate  (cytosol)
   Genes: JX_bin_5_GM001897 or JX_bin_5_GM002050
2. ATP maintenance requirement (ATPM), EC 3.6.1.15, 3.6.1.3, 3.6.1.5
   ATP + H2O -> ADP + H+ + Phosphate  (cytosol)

Phenylalanine, tyrosine and tryptophan biosynthesis
1. O2XOADOX
   2 Oxoadipate + CoA + 5 H+ + NAD+ <-> CO2 + Glutaryl-CoA + NADH  (cytosol)

Stickland Reaction
1. OIVD2E
   (S)-3-Methyl-2-oxopentanoate + CoA + 4 H+ + NAD+ -> CO2 + 2-methylbutanoyl-CoA + NADH  (cytosol)

Sulfur metabolism
1. PAPSSH, EC 3.6.2.2
   2 H+ + Adenosine 3',5'-bisphosphate + Sulfate <-> H2O + 3'-Phosphoadenylyl sulfate  (cytosol)

TCA cycle
1. Pyruvate carboxylase (PC), EC 6.4.1.1
   ATP + Bicarbonate + Pyruvate -> ADP + H+ + Oxaloacetate + Phosphate  (cytosol)
   Genes: JX_bin_5_GM001229

Glycolysis
1. PDH2
   CoA + FMN C17H19N4O9P + H+ + Pyruvate -> Acetyl-CoA + CO2 + Reduced FMN  (cytosol)
   Genes: JX_bin_5_GM000484

Propanoate metabolism
1. Propionyl-CoA carboxylase (PPCOAC), EC 6.4.1.3
   ATP + Bicarbonate + Propanoyl-CoA -> ADP + H+ + (S)-Methylmalonyl-CoA + Phosphate  (cytosol)
   Genes: JX_bin_5_GM000679

CoA Biosynthesis
1. 4'-Phosphopantothenate:L-cysteine ligase (PPNCL3), EC 6.3.2.5
   D-4'-Phosphopantothenate + ATP + L-Cysteine -> N-((R)-4-Phosphopantothenoyl)-L-cysteine + AMP + H+ + Diphosphate  (cytosol)
   Genes: JX_bin_5_GM001905

Purine metabolism (De novo)
1. Phosphoribosylformylglycinamidine cyclo-ligase (PRFGCL), EC 6.3.3.1
   ATP + 2-(Formamido)-N1-(5-phospho-D-ribosyl)acetamidine -> ADP + 5-amino-1-(5-phospho-D-ribosyl)imidazole + Phosphate + H+  (cytosol)
   Genes: JX_bin_5_GM001665

Glycogen and sucrose metabolism
1. Sucrose phosphate synthase (SPS), EC 2.4.1.14
   D-Fructose 6-phosphate + UDPglucose -> H+ + Sucrose 6-phosphate + UDP  (cytosol)
   Genes: JX_bin_5_GM000326
2. Sucrose-phosphate phosphatase (SPP), EC 3.1.3.24
   H2O + Sucrose 6-phosphate -> Phosphate + Sucrose  (cytosol)

Thiamine metabolism
1. Thiamine diphosphokinase (TMDPK), EC 2.7.6.2
   ATP + Thiamin -> AMP + H+ + Thiamine diphosphate  (cytosol)
   Genes: JX_bin_5_GM000931 or JX_bin_5_GM001012

Transport, solvent extrusion
1. Toluene  transport out via proton antiport  cytosolexternal (TOLt5)
   H+ [periplasm] + Toluene [cytosol] -> H+ [cytosol] + Toluene [extracellular space]

Aminosugar metabolism
1. UDP-N-acetyl-D-glucosamine 2-epimerase (Hydrolysis) (UAG2EMA), EC 3.2.1.183, 5.1.3.14, 5.1.3.7
   H2O + UDP-N-acetyl-D-glucosamine <-> N-Acetyl-D-mannosamine + H+ + UDP  (cytosol)
   Genes: JX_bin_5_GM000425

Cell Wall/Membrane/Envelope Metabolism
1. UDP-N-acetylglucosamine 1-carboxyvinyltransferase (UAGCVT_1)
   Phosphoenolpyruvate + UDP-N-acetyl-D-glucosamine -> Phosphate + UDP-N-acetyl-3-O-(1-carboxyvinyl)-D-glucosamine  (cytosol)
   Genes: JX_bin_5_GM001381

Amino sugar and nucleotide sugar metabolism
1. UAGHD
   H+ + NADH + UDP-N-acetyl-3-O-(1-carboxyvinyl)-D-glucosamine -> NAD+ + UDP-N-acetylmuramate  (cytosol)
   Genes: JX_bin_5_GM001938

Xylan Metabolism
1. Exo-xylosidase (XYLOS2)
   2 H2O + Xylotriose <-> 3 D-Xylose  (cytosol)
   Genes: JX_bin_5_GM001101
2. Exo-xylosidase (XYLOS3)
   H2O + Xylobiose <-> 2 D-Xylose  (cytosol)
   Genes: JX_bin_5_GM001101